One subsystem of halo_metacyc_kegg (Halo-GEM), a genome-scale metabolic model of an organism that the file does not name: 18 reactions and 16 genes.

- (5Z)-tetradecenoyl-CoA + ETF-Oxidized + H+ => (2E,5Z)-tetradecenoyl-CoA + ETF-Reduced in the system. acyl-CoA dehydrogenase (EC 1.3.8.8), encoded by TD01GL002124.
- ETF-Oxidized + oleoyl-CoA + H+ => (2E,9Z)-octadecenoyl-CoA + ETF-Reduced in the system. acyl-CoA dehydrogenase (EC 1.3.8.8), encoded by TD01GL002124.
- (3E,5Z)-tetradeca-3,5-dienoyl-CoA + H2O => coenzyme A + (3E,5Z)-tetradecadienoate + H+ in the system. Cytosolic acyl coenzyme A thioester hydrolase;acyl-CoA thioesterase, encoded by TD01GL002008.
- NAD+ + (S)-3-hydroxybutanoyl-CoA <=> acetoacetyl-CoA + NADH + H+ in the system. (S)-3-hydroxybutanoyl-CoA dehydrogeanse;(S)-3-hydroxybutyryl-CoA dehydrogenase;hydroxybutyryl-coA dehydrogenase (EC 1.1.1.35), encoded by TD01GL000991.
- 2 acetyl-CoA <=> acetoacetyl-CoA + coenzyme A in the system. acetyl-CoA C-acetyltransferase;acetyl-CoA acetyltransferase;acetoacetyl-CoA beta-ketothiolase;acetoacetyl-CoA thiolase (EC 2.3.1.16, 2.3.1.9), encoded by TD01GL000367 or TD01GL001300 or TD01GL001318.
- (S)-3-hydroxybutanoyl-CoA <=> crotonyl-CoA + H2O in the system. (S)-3-hydroxybutanoyl-CoA hydro-lyase (crotonoyl-CoA-forming);crotonase;crotonyl-CoA hydratase;(S)-3-hydroxybutanoyl-CoA hydratase;3-hydroxybutyryl-CoA dehydratase (EC 4.2.1.150), encoded by TD01GL000992.
- (7Z)-hexadecenoyl-CoA + ETF-Oxidized + H+ => (2E,7Z)-hexadecenoyl-CoA + ETF-Reduced in the system. acyl-CoA dehydrogenase (EC 1.3.8.8), encoded by TD01GL002124.
- (2E)-dec-2-enoyl-CoA + H2O => (S)-3-hydroxydecanoyl-CoA in the system. trans-Delta2-decenoyl-CoA hydratase (EC 4.2.1.17), encoded by TD01GL001327. PMID 5808333, 13499425.
- (S)-3-hydroxydecanoyl-CoA + NAD+ => 3-oxodecanoyl-CoA + NADH + H+ in the system. (S)-3-hydroxydecanoyl-CoA dehydrogenase (EC 1.1.1.35), encoded by TD01GL001327. PMID 9003397.
- coenzyme A + 3-oxodecanoyl-CoA => acetyl-CoA + octanoyl-CoA in the system. acetyl-CoA C-octanoyltransferase (EC 2.3.1.16), encoded by TD01GL001328.
- acetyl-CoA + butanoyl-CoA <=> coenzyme A + 3-oxohexanoyl-CoA in the system. 3-oxohexanoyl-CoA thiolase (EC 2.3.1.16), encoded by TD01GL001318. PMID 21707101.
- NAD+ + (S)-3-hydroxyhexanoyl-CoA <=> 3-oxohexanoyl-CoA + NADH + H+ in the system. 3-hydroxyhexanoyl-CoA dehydrogenase (EC 1.1.1.35), encoded by TD01GL001327. PMID 21707101.
- octanoyl-CoA + ETF-Oxidized + H+ => (2E)-oct-2-enoyl-CoA + ETF-Reduced in the system. RXN-14229 (EC 1.3.8.7), encoded by TD01GL002195 or TD01GL001317 or TD01GL002124.
- (S)-3-hydroxydodecanoyl-CoA + NAD+ => 3-oxododecanoyl-CoA + NADH + H+ in the system. (S)-3-Hydroxydodecanoyl-CoA:NAD+ oxidoreductase (EC 1.1.1.35, 1.1.1.211), encoded by TD01GL001327.
- coenzyme A + 3-oxododecanoyl-CoA => acetyl-CoA + decanoyl-CoA in the system. decanoyl-CoA C-acyltransferase (EC 2.3.1.16), encoded by TD01GL001318 or TD01GL001328 or TD01GL000275. PMID 1550553.
- coenzyme A + 3-oxooctanoyl-CoA => acetyl-CoA + hexanoyl-CoA in the system. hexanoyl-CoA C-acyltransferase (EC 2.3.1.16), encoded by TD01GL001318 or TD01GL001328 or TD01GL000275. PMID 1550553.
- ETF-Oxidized + hexanoyl-CoA + H+ => trans-hex-2-enoyl-CoA + ETF-Reduced in the system. hexanoyl-CoA dehydrogenase (EC 1.3.8.7), encoded by TD01GL002195 or TD01GL001317 or TD01GL002124. PMID 3597357.
- trans-hex-2-enoyl-CoA + H2O => (S)-3-hydroxyhexanoyl-CoA in the system. (S)-Hydroxyhexanoyl-CoA hydro-lyase (EC 4.2.1.17), encoded by TD01GL001327 or TD01GL003529 or TD01GL003625 or TD01GL000569 or TD01GL002194. PMID 21707101.

Genes: TD01GL002124, TD01GL000367, TD01GL001300, TD01GL001318, TD01GL002008, TD01GL001327, TD01GL000991, TD01GL000992, TD01GL001328, TD01GL002195, TD01GL001317, TD01GL000275, TD01GL003529, TD01GL003625, TD01GL000569, TD01GL002194

Subsystem: oleate beta-oxidation